Pantothenate and CoA biosynthesis in Treponema brennaborense DSM 12168
Subsystem of KBase model GCF_000212415.1, a genome-scale metabolic model of Treponema brennaborense DSM 12168. It holds 10 reactions and 6 genes.
The model file names no subsystems; reactions are grouped by the subsystem or pathway that their identifiers have in BiGG, VMH, KEGG or MetaCyc, so a group may be only a fragment of its pathway.

1. CoA:apo-[acyl-carrier-protein] pantetheinephosphotransferase, EC 2.7.8.-, 2.7.8.7
   CoA + apo-ACP <-> Adenosine 3-5-bisphosphate + ACP  (cytosol)
   Genes: TREBR_RS05980

2. ATP:pantothenate 4'-phosphotransferase, EC 2.7.1.33
   ATP + PAN <-> ADP + H+ + 4-phosphopantothenate  (cytosol)
   Genes: TREBR_RS06875

3. (R)-4'-Phosphopantothenate:L-cysteine ligase, EC 6.3.2.5, 6.3.2.51
   ATP + L-Cysteine + 4-phosphopantothenate -> PPi + AMP + 2 H+ + (R)-4'-Phosphopantothenoyl-L-cysteine  (cytosol)

4. N-[(R)-4'-Phosphopantothenoyl]-L-cysteine carboxy-lyase, EC 4.1.1.36
   H+ + (R)-4'-Phosphopantothenoyl-L-cysteine -> CO2 + Phosphopantetheine  (cytosol)

5. ATP:pantetheine-4'-phosphate adenylyltransferase, EC 2.7.7.3
   ATP + Phosphopantetheine <-> PPi + Dephospho-CoA  (cytosol)
   Genes: TREBR_RS07260

6. ATP:dephospho-CoA 3'-phosphotransferase, EC 2.7.1.24
   ATP + Dephospho-CoA -> ADP + CoA + H+  (cytosol)
   Genes: TREBR_RS10700

7. (R)-Pantoate:NADP+ 2-oxidoreductase, EC 1.1.1.169
   NADP + Pantoate <-> NADPH + H+ + 2-Dehydropantoate  (cytosol)
   Genes: TREBR_RS09810

8. 2,3-Dihydroxy-3-methylbutanoate:NADP+ oxidoreductase (isomerizing), EC 1.1.1.86
   NADPH + H+ + ALCTT <-> NADP + 2,3-Dihydroxy-isovalerate  (cytosol)
   Genes: TREBR_RS09810

9. 2,3-Dihydroxy-3-methylbutanoate hydro-lyase, EC 4.2.1.9
   2,3-Dihydroxy-isovalerate -> H2O + 3-Methyl-2-oxobutanoate  (cytosol)
   Genes: TREBR_RS03845

10. 5,10-Methylenetetrahydrofolate:3-methyl-2-oxobutanoate hydroxymethyltransferase, EC 2.1.2.11
   H2O + 3-Methyl-2-oxobutanoate + 5-10-Methylenetetrahydrofolate -> Tetrahydrofolate + 2-Dehydropantoate  (cytosol)